Glycolysis in an organism or community that the file does not name
Subsystem of MYb535 (Mvgnu/glyclact), a genome-scale metabolic model of an organism or community that the file does not name. It holds 3 reactions and 5 genes.
The model file names no subsystems; reactions are grouped by the subsystem or pathway that their identifiers have in BiGG, VMH, KEGG or MetaCyc, so a group may be only a fragment of its pathway.

reaction | equation | compartment | EC | gene rule | PMID
2DHGLCK: Dehydrogluconokinase | 2-Dehydro-D-gluconate + ATP + 2 H+ => 6-Phospho-2-dehydro-D-gluconate + ADP | cytosol | 2.7.1.13 | OHGILKNJ_01703 | -
PGLCNDH: Phosphogluconate 2 dehydrogenase | 6-Phospho-2-dehydro-D-gluconate + NADPH <=> 6-Phospho-D-gluconate + 2 H+ + NADP+ | cytosol | 1.1.1.43 | OHGILKNJ_04287 | -
GAD2ktpp: Gluconate 2 dehydrogenase  periplasm | D-Gluconate [periplasm] + Ubiquinone-8 [cytosol] <=> 2-Dehydro-D-gluconate [periplasm] + Ubiquinol-8 [cytosol] | several | - | OHGILKNJ_00137 and OHGILKNJ_00138 and OHGILKNJ_00139 | -